One subsystem of KT2440-Final (SBRG/Pseudomonas_putida_GEMs), a genome-scale metabolic model of Pseudomonas putida KT2440: 14 reactions and 20 genes.
The model file names no subsystems; reactions are grouped by the subsystem or pathway that their identifiers have in BiGG, VMH, KEGG or MetaCyc, so a group may be only a fragment of its pathway.

- D-Glycerate 2-phosphate <=> H2O + Phosphoenolpyruvate in the cytosol. enolase (EC 4.2.1.11), encoded by eno. MetaNetX MNXR102626.
- ADP + H+ + Phosphoenolpyruvate => ATP + Pyruvate in the cytosol. pyruvate kinase (EC 2.7.1.40), encoded by pyk or pykA.
- Coenzyme A + Nicotinamide adenine dinucleotide + Pyruvate => Acetyl-CoA + CO2 + Nicotinamide adenine dinucleotide - reduced in the cytosol. pyruvate dehydrogenase (EC 1.2.1, 1.2.1.51, 1.2.4.1), encoded by (aceE and aceF and lpdG) or (aceE and aceF and lpd). MetaNetX MNXR99843.
- ATP + H2O + Pyruvate => AMP + 2 H+ + Phosphoenolpyruvate + Phosphate in the cytosol. phosphoenolpyruvate synthase (EC 2.7.9.2), encoded by ppsA. MetaNetX MNXR95890.
- D-Fructose 1,6-bisphosphate <=> Dihydroxyacetone phosphate + Glyceraldehyde 3-phosphate in the cytosol. fructose bisphosphate aldolase (EC 4.1.2.13), encoded by fba. MetaNetX MNXR99463.
- Dihydroxyacetone phosphate <=> Glyceraldehyde 3-phosphate in the cytosol. triose phosphate isomerase (EC 5.3.1.1), encoded by tpiA.
- Glyceraldehyde 3-phosphate + Nicotinamide adenine dinucleotide + Phosphate <=> 3-Phospho-D-glyceroyl phosphate + H+ + Nicotinamide adenine dinucleotide - reduced in the cytosol. glyceraldehyde 3 phosphate dehydrogenase (EC 1.2.1.12), encoded by gapA or gapB. MetaNetX MNXR115905.
- 3-Phospho-D-glycerate + ATP <=> 3-Phospho-D-glyceroyl phosphate + ADP in the cytosol. phosphoglycerate kinase (EC 2.7.2.3), encoded by pgk. MetaNetX MNXR94821.
- Glyceraldehyde 3-phosphate + Nicotinamide adenine dinucleotide phosphate + Phosphate <=> 3-Phospho-D-glyceroyl phosphate + H+ + Nicotinamide adenine dinucleotide phosphate - reduced in the cytosol. Glyceraldehyde-3-phosphate dehydrogenase (NAD(P)+) (phosphorylating) (EC 1.2.1.13, 1.2.1.59), encoded by PP_0665 or PP_3443.
- D-Fructose 1,6-bisphosphate + H2O => D-Fructose 6-phosphate + Phosphate in the cytosol. fructose bisphosphatase (EC 3.1.3.11), encoded by fbp. MetaNetX MNXR96239.
- D-Glucose 6-phosphate <=> D-Fructose 6-phosphate in the cytosol. glucose 6 phosphate isomerase (EC 5.3.1.9), encoded by pgi-I or pgi-II. MetaNetX MNXR102535.
- ATP + D-Glucose 1-phosphate + H+ => ADPglucose + Diphosphate in the cytosol. glucose 1 phosphate adenylyltransferase (EC 2.7.7.27), no gene assigned.
- ATP + D-Glucose => ADP + D-Glucose 6-phosphate + H+ in the cytosol. hexokinase D glucoseATP (EC 2.7.1.1), encoded by glk. MetaNetX MNXR101809.
- D-Glycerate 2-phosphate <=> 3-Phospho-D-glycerate in the cytosol. phosphoglycerate mutase (EC 5.4.2.1), encoded by gpmI. MetaNetX MNXR97765.

Subsystem: Glycolysis / Gluconeogenesis